Pathway: Lysine degradation - Lactococcus lactis subsp. cremoris MG1363
KEGG pathway llm00310
Organism: Lactococcus lactis subsp. cremoris MG1363 (Prokaryotes > Bacteria > Bacilli > Lactococcus)
The steps and any description are KEGG's general ones. This genome's genes are matched to them by orthology.
Class: Metabolism > Amino acid metabolism

Reactions:
* Acetoacetyl-CoA => Acetyl-CoA. 2 Acetyl-CoA <=> CoA + Acetoacetyl-CoA (R00238, EC 2.3.1.9). Catalysed by acetyl-CoA C-acetyltransferase: thiL (llmg_0930).
* Enzyme N6-(dihydrolipoyl)lysine => Enzyme N6-(lipoyl)lysine. Enzyme N6-(dihydrolipoyl)lysine + NAD+ <=> Enzyme N6-(lipoyl)lysine + NADH + H+ (R07618, EC 1.8.1.4). Catalysed by dihydrolipoyl dehydrogenase: pdhD (llmg_0071).
